One subsystem of Path2Models BMID000000140900, a genome-scale metabolic model of Hyphomicrobium denitrificans (strain ATCC 51888 / DSM 1869 / NCIB 11706 / TK 0415): 19 reactions and 30 genes.
The model assigns no subsystems; reactions are grouped by the KEGG pathway of their KEGG reaction, so a group may be only a fragment of its pathway. Arrows are two-way because the pipeline did not curate directions.

- H(+) + 2 pyruvate <=> CO(2) + 2-acetyllactate in the intracellular. pyruvate:pyruvate acetaldehydetransferase (decarboxylating) (EC 2.2.1.6, 4.1.3.18), encoded by Hden_2077 or Hden_2080 or MetaCyc_GIWL_2106_MONOMER.
- H(+) + 2-acetyllactate + NADPH <=> NADP(+) + 2,3-dihydroxy-3-methylbutanoate in the intracellular. 2,3-Dihydroxy-3-methylbutanoate:NADP+ oxidoreductase (isomerizing) (EC 1.1.1.86), encoded by Hden_2076 or MetaCyc_GIWL_2105_MONOMER.
- 2,3-dihydroxy-3-methylbutanoate <=> H2O + 3-methyl-2-oxobutanoate in the intracellular. 2,3-Dihydroxy-3-methylbutanoate hydro-lyase (EC 4.2.1.9), encoded by Hden_0613 or Hden_1253 or MetaCyc_GIWL_619_MONOMER or MetaCyc_GIWL_1271_MONOMER.
- 3-methyl-2-oxobutanoate + L-glutamate <=> L-valine zwitterion + 2-oxoglutarate in the intracellular. L-Valine:2-oxoglutarate aminotransferase (EC 2.6.1.42, 2.6.1.6), encoded by Hden_2496 or MetaCyc_GIWL_2531_MONOMER.
- (6R)-5,10-methylenetetrahydrofolate + H2O + 3-methyl-2-oxobutanoate <=> (6S)-5,6,7,8-tetrahydrofolate + 2-dehydropantoate in the intracellular. 5,10-Methylenetetrahydrofolate:3-methyl-2-oxobutanoate hydroxymethyltransferase (EC 2.1.2.11), encoded by Hden_0855 or MetaCyc_GIWL_864_MONOMER.
- H(+) + NADPH + 2-dehydropantoate <=> NADP(+) + (R)-pantoate in the intracellular. (R)-Pantoate:NADP+ 2-oxidoreductase (EC 1.1.1.169), encoded by Hden_2836 or MetaCyc_GIWL_2876_MONOMER.
- H(+) + diphosphate(3-) + AMP + (R)-pantothenate <=> beta-alanine zwitterion + ATP + (R)-pantoate in the intracellular. (R)-Pantoate:beta-alanine ligase (AMP-forming) (EC 6.3.2.1), encoded by Hden_2346 or MetaCyc_GIWL_2379_MONOMER.
- H2O + (R)-pantothenate <=> beta-alanine zwitterion + (R)-pantoate in the intracellular. Pantothenate amidohydrolase (EC 3.5.1.22), encoded by Hden_2346.
- H(+) + N-[(R)-4-phosphonatopantothenoyl]-L-cysteinate <=> CO(2) + D-pantetheine 4'-phosphate in the intracellular. N-[(R)-4'-Phosphopantothenoyl]-L-cysteine carboxy-lyase (EC 4.1.1.36), encoded by Hden_3514 or MetaCyc_GIWL_3560_MONOMER.
- H(+) + D-pantetheine 4'-phosphate + ADP <=> pantetheine + ATP in the intracellular. ATP:pantothenate 4'-phosphotransferase (EC 2.7.1.33, 2.7.1.34), encoded by Hden_3286.
- H(+) + ATP + D-pantetheine 4'-phosphate <=> diphosphate(3-) + 3'-dephospho-CoA(2-) in the intracellular. ATP:pantetheine-4'-phosphate adenylyltransferase (EC 2.7.7.3), encoded by Hden_2174 or MetaCyc_GIWL_2204_MONOMER.
- H(+) + CoA + ADP <=> ATP + 3'-dephospho-CoA(2-) in the intracellular. ATP:dephospho-CoA 3'-phosphotransferase (EC 2.7.1.24), encoded by Hden_3271 or MetaCyc_GIWL_3314_MONOMER.
- H2O + 3'-dephospho-CoA(2-) <=> 2 H(+) + AMP + D-pantetheine 4'-phosphate in the intracellular. Dephospho-CoA nucleotidohydrolase (EC 3.6.1.9), encoded by Hden_2174.
- H2O + holo-[acyl-carrier protein] <=> apo-[acyl-carrier protein] + D-pantetheine 4'-phosphate in the intracellular. [Acyl-carrier-protein] 4'-pantetheine-phosphohydrolase (EC 3.1.4.14), no gene assigned.
- CoA + apo-[acyl-carrier protein] <=> adenosine 3',5'-bisphosphate + holo-[acyl-carrier protein] in the intracellular. CoA:apo-[acyl-carrier-protein] pantetheinephosphotransferase (EC 2.7.8.-, 2.7.8.7), encoded by Hden_2243 or Hden_1344 or MetaCyc_GIWL_89_MONOMER or MetaCyc_GIWL_1363_MONOMER or MetaCyc_GIWL_2274_MONOMER.
- H(+) + diphosphate(3-) + AMP + N-[(R)-4-phosphonatopantothenoyl]-L-cysteinate <=> ATP + (R)-4'-phosphopantothenate + L-cysteine zwitterion in the intracellular. (R)-4'-Phosphopantothenate:L-cysteine ligase (EC 6.3.2.5), encoded by Hden_3514.
- (R)-4'-phosphopantothenate + L-cysteine zwitterion + CTP(3-) <=> H(+) + diphosphate(3-) + CMP + N-[(R)-4-phosphonatopantothenoyl]-L-cysteinate in the intracellular. (R)-4'-Phosphopantothenate:L-cysteine ligase (EC 6.3.2.5), encoded by Hden_3514 or MetaCyc_GIWL_3560_MONOMER.
- H(+) + N-[(R)-4-phosphonatopantothenoyl]-L-cysteinate + ADP <=> ATP + N-[(R)-pantothenoyl]-L-cysteinate in the intracellular. ATP:pantothenate 4'-phosphotransferase (EC 2.7.1.33), encoded by Hden_3286.
- H(+) + (R)-4'-phosphopantothenate + ADP <=> ATP + (R)-pantothenate in the intracellular. ATP:pantothenate 4'-phosphotransferase (EC 2.7.1.33), encoded by Hden_3286 or MetaCyc_GIWL_3329_MONOMER.

Genes: Hden_2496, MetaCyc_GIWL_2531_MONOMER, Hden_0613, Hden_1253, MetaCyc_GIWL_619_MONOMER, MetaCyc_GIWL_1271_MONOMER, Hden_2077, Hden_2080, MetaCyc_GIWL_2106_MONOMER, Hden_2346, MetaCyc_GIWL_2379_MONOMER, Hden_3271, MetaCyc_GIWL_3314_MONOMER, Hden_2243, Hden_1344, MetaCyc_GIWL_89_MONOMER, MetaCyc_GIWL_1363_MONOMER, MetaCyc_GIWL_2274_MONOMER, Hden_3286, Hden_3514, MetaCyc_GIWL_3560_MONOMER, MetaCyc_GIWL_3329_MONOMER, Hden_2836, MetaCyc_GIWL_2876_MONOMER, Hden_0855, MetaCyc_GIWL_864_MONOMER, Hden_2076, MetaCyc_GIWL_2105_MONOMER, Hden_2174, MetaCyc_GIWL_2204_MONOMER

Subsystem: Pantothenate and CoA biosynthesis